Cardiolipin Biosynthesis CL(20:5(5Z,8Z,11Z,14Z,17Z)/16:1(9Z)/18:4(6Z,9Z,12Z,15Z)/18:1(9Z)) (SMP0236646)

Organism: Homo sapiens
Category: Metabolite Pathway / Metabolic

Summary
Cardiolipin (CL) is an important component of the inner mitochondrial membrane where it constitutes about 20% of the total lipid composition. It is essential for the optimal function of numerous enzymes that are involved in mitochondrial energy metabolism (Wikipedia). Cardiolipin biosynthesis occurs mainly in the mitochondria, but there also exists an alternative synthesis route for CDP-diacylglycerol that takes place in the endoplasmic reticulum. This second route may supplement this pathway. All membrane-localized enzymes are coloured dark green in the image. First, dihydroxyacetone phosphate (or glycerone phosphate) from glycolysis is used by the cytosolic enzyme glycerol-3-phosphate dehydrogenase [NAD(+)] to synthesize sn-glycerol 3-phosphate. Second, the mitochondrial outer membrane enzyme glycerol-3-phosphate acyltransferase esterifies an acyl-group to the sn-1 position of sn-glycerol 3-phosphate to form 1-acyl-sn-glycerol 3-phosphate (lysophosphatidic acid or LPA). Third, the enzyme 1-acyl-sn-glycerol-3-phosphate acyltransferase converts LPA into phosphatidic acid (PA or 1,2-diacyl-sn-glycerol 3-phosphate) by esterifying an acyl-group to the sn-2 position of the glycerol backbone. PA is then transferred to the inner mitochondrial membrane to continue cardiolipin synthesis. Fourth, magnesium-dependent phosphatidate cytidylyltransferase catalyzes the conversion of PA into CDP-diacylglycerol. Fifth, CDP-diacylglycerol--glycerol-3-phosphate 3-phosphatidyltransferase synthesizes phosphatidylglycerophosphate (PGP). Sixth, phosphatidylglycerophosphatase and protein-tyrosine phosphatase dephosphorylates PGP to form phosphatidylglycerol (PG). Last, cardiolipin synthase catalyzes the synthesis of cardiolipin by transferring a phosphatidyl group from a second CDP-diacylglycerol to PG. It requires a divalent metal cation cofactor.

Reactions among these elements
1. Dihydroxyacetone phosphate + NADH => Glycerol 3-phosphate + NAD; catalysed by Glycerol-3-phosphate dehydrogenase [NAD(+)], cytoplasmic (GPD1)
2. Eicosapentaenoyl-CoA + Glycerol 3-phosphate => Coenzyme A + LysoPA(20:5(5Z,8Z,11Z,14Z,17Z)/0:0); catalysed by Glycerol-3-phosphate acyltransferase (GPAM)

Proteins
Glycerol-3-phosphate dehydrogenase [NAD(+)], cytoplasmic (GPD1, P21695); 1-Acyl-sn-glycerol-3-phosphate acyltransferase epsilon (AGPAT5, Q9NUQ2); Phosphatidate cytidylyltransferase 2 (CDS2, O95674); CDP-diacylglycerol--glycerol-3-phosphate 3-phosphatidyltransferase, mitochondrial (PGS1, Q32NB8); Phosphatidylglycerophosphatase and protein-tyrosine phosphatase 1 (PTPMT1, Q8WUK0); Cardiolipin synthase (CRLS1, Q9UJA2); Glycerol-3-phosphate acyltransferase

Genes in the diagram
GPAM

Metabolites
Coenzyme A; Cytidine monophosphate; Cytidine triphosphate; Dihydroxyacetone phosphate; Eicosapentaenoyl-CoA; Glycerol 3-phosphate; Hydrogen Ion; LysoPA(20:5(5Z,8Z,11Z,14Z,17Z)/0:0); NAD; NADH; PA(20:5(5Z,8Z,11Z,14Z,17Z)/16:1(9Z)); Palmitoleyl-CoA; PG(16:0/16:0); Phosphate; Pyrophosphate; Water

References
PMID 16678169, PMID 21173190, PMID 22409430, PMID 16460752, PMID 24549054, PMID 7772607, PMID 14702039, PMID 17974005